Aliivibrio_sp_A10_bc56_testmultiplegenomes (TheMEMOLab/SalmonMicrobialGenomeAtlas_SMGA): Arginine and proline metabolism
Organism: an organism or community that the file does not name
27 reactions and 44 genes.
The model file names no subsystems; reactions are grouped by the subsystem or pathway that their identifiers have in BiGG, VMH, KEGG or MetaCyc, so a group may be only a fragment of its pathway.

reaction | equation | compartment | EC | gene rule | PMID
R_rxn00395: L Arginine iminohydrolase | H2O + L-Arginine => Ammonium + L-Citrulline | cytosol | 3.5.3.6 | Aliivibrio_sp._A10_bc56__testmultiplegenomes.RAST.CDS.650 | -
R_rxn15972: N acetyl L citrulline amidohydrolase | H2O + Naccitr_L <=> Acetate + L-Citrulline | cytosol | 3.5.1.16 | Aliivibrio_sp._A10_bc56__testmultiplegenomes.RAST.CDS.799 | -
R_rxn00469: N2 Acetyl L ornithine amidohydrolase | H2O + N2-Acetyl-L-ornithine <=> Acetate + Ornithine | cytosol | 3.5.1.14, 3.5.1.16 | Aliivibrio_sp._A10_bc56__testmultiplegenomes.RAST.CDS.799 | -
R_rxn00470: L ornithine carboxy lyase putrescine forming | H+ + Ornithine => CO2 + Putrescine | cytosol | 4.1.1.17 | Aliivibrio_sp._A10_bc56__testmultiplegenomes.RAST.CDS.3872 | -
R_rxn15947: carboxyspermidine NADP plus oxidoreductase | H+ + Nicotinamide adenine dinucleotide phosphate - reduced + Putrescine + L-Aspartate 4-semialdehyde <=> H2O + Nicotinamide adenine dinucleotide phosphate + Carboxyspermidine | cytosol | 1.5.1.-, 1.5.1.43 | Aliivibrio_sp._A10_bc56__testmultiplegenomes.RAST.CDS.111 | -
R_rxn15949: carboxyspermidine carboxy lyase spermidine forming | H+ + Carboxyspermidine => CO2 + Spermidine | cytosol | 4.1.1.-, 4.1.1.96 | Aliivibrio_sp._A10_bc56__testmultiplegenomes.RAST.CDS.110 | -
R_rxn01019: Carbamoyl phosphate L ornithine carbamoyltransferase | Carbamoyl phosphate + Ornithine => H+ + Phosphate + L-Citrulline | cytosol | 2.1.3.3 | Aliivibrio_sp._A10_bc56__testmultiplegenomes.RAST.CDS.651 | -
R_rxn00405: L arginine carboxy lyase agmatine forming | H+ + L-Arginine => CO2 + Agmatine | cytosol | 4.1.1.19 | Aliivibrio_sp._A10_bc56__testmultiplegenomes.RAST.CDS.2958 | -
R_rxn00858: Agmatine amidinohydrolase | H2O + Agmatine => Urea + Putrescine | cytosol | 3.5.3.11 | Aliivibrio_sp._A10_bc56__testmultiplegenomes.RAST.CDS.2959 | -
R_rxn00601: succinyl CoA L arginine N2 succinyltransferase | Succinyl-CoA + L-Arginine => H+ + Coenzyme A + N2-Succinyl-L-arginine | cytosol | 2.3.1.109 | Aliivibrio_sp._A10_bc56__testmultiplegenomes.RAST.CDS.773 | -
R_rxn02927: N2 succinyl L arginine iminohydrolase decarboxylating | 2 H2O + 2 H+ + N2-Succinyl-L-arginine => CO2 + 2 Ammonium + N2-Succinyl-L-ornithine | cytosol | 2.6.1.69, 3.5.3.23 | Aliivibrio_sp._A10_bc56__testmultiplegenomes.RAST.CDS.2935 | -
R_rxn02944: N2 succinyl L ornithine 2 oxoglutarate 5 aminotransferase | 2-Oxoglutarate + N2-Succinyl-L-ornithine <=> L-Glutamate + N2-Succinyl-L-glutamate 5-semialdehyde | cytosol | 2.6.1.13, 2.6.1.81 | Aliivibrio_sp._A10_bc56__testmultiplegenomes.RAST.CDS.774 or Aliivibrio_sp._A10_bc56__testmultiplegenomes.RAST.CDS.775 | -
R_rxn00179: ATP L glutamate 5 phosphotransferase | ATP + L-Glutamate => ADP + L-Glutamate 5-phosphate | cytosol | 2.7.2.11 | Aliivibrio_sp._A10_bc56__testmultiplegenomes.RAST.CDS.1820 | -
R_rxn02373: L glutamate 5 semialdehyde NADP plus 5 oxidoreductase phosphorylating | H+ + Nicotinamide adenine dinucleotide phosphate - reduced + L-Glutamate 5-phosphate => Phosphate + Nicotinamide adenine dinucleotide phosphate + L-Glutamate 5-semialdehyde | cytosol | 1.2.1.41 | Aliivibrio_sp._A10_bc56__testmultiplegenomes.RAST.CDS.1821 | -
R_rxn00183: L Glutamate 5 semialdehyde NAD plus oxidoreductase | H2O + Nicotinamide adenine dinucleotide + L-Glutamate 5-semialdehyde => 2 H+ + Nicotinamide adenine dinucleotide - reduced + L-Glutamate | cytosol | 1.2.1.88, 1.5.1.12 | Aliivibrio_sp._A10_bc56__testmultiplegenomes.RAST.CDS.2978 | -
R_rxn00192: acetyl CoA L glutamate N acetyltransferase | L-Glutamate + Acetyl-CoA => H+ + Coenzyme A + N-Acetyl-L-glutamate | cytosol | 2.3.1.1 | (Aliivibrio_sp._A10_bc56__testmultiplegenomes.RAST.CDS.1652 or Aliivibrio_sp._A10_bc56__testmultiplegenomes.RAST.CDS.795) or (Aliivibrio_sp._A10_bc56__testmultiplegenomes.RAST.CDS.2153 or Aliivibrio_sp._A10_bc56__testmultiplegenomes.RAST.CDS.4118 or Aliivibrio_sp._A10_bc56__testmultiplegenomes.RAST.CDS.3395 or Aliivibrio_sp._A10_bc56__testmultiplegenomes.RAST.CDS.3374 or Aliivibrio_sp._A10_bc56__testmultiplegenomes.RAST.CDS.3325 or Aliivibrio_sp._A10_bc56__testmultiplegenomes.RAST.CDS.3534 or Aliivibrio_sp._A10_bc56__testmultiplegenomes.RAST.CDS.3392 or Aliivibrio_sp._A10_bc56__testmultiplegenomes.RAST.CDS.3403 or Aliivibrio_sp._A10_bc56__testmultiplegenomes.RAST.CDS.2536 or Aliivibrio_sp._A10_bc56__testmultiplegenomes.RAST.CDS.3434 or Aliivibrio_sp._A10_bc56__testmultiplegenomes.RAST.CDS.3291 or Aliivibrio_sp._A10_bc56__testmultiplegenomes.RAST.CDS.3416 or Aliivibrio_sp._A10_bc56__testmultiplegenomes.RAST.CDS.2540 or Aliivibrio_sp._A10_bc56__testmultiplegenomes.RAST.CDS.3512 or Aliivibrio_sp._A10_bc56__testmultiplegenomes.RAST.CDS.3496 or Aliivibrio_sp._A10_bc56__testmultiplegenomes.RAST.CDS.3494 or Aliivibrio_sp._A10_bc56__testmultiplegenomes.RAST.CDS.3476 or Aliivibrio_sp._A10_bc56__testmultiplegenomes.RAST.CDS.3420 or Aliivibrio_sp._A10_bc56__testmultiplegenomes.RAST.CDS.3477) | -
R_rxn01917: ATP N acetyl L glutamate 5 phosphotransferase | ATP + N-Acetyl-L-glutamate <=> ADP + N-Acetyl-L-glutamyl 5-phosphate | cytosol | 2.7.2.8 | Aliivibrio_sp._A10_bc56__testmultiplegenomes.RAST.CDS.797 | -
R_rxn02465: N acetyl L glutamate 5 semialdehyde NADP plus 5 oxidoreductase phosphrylating | H+ + Nicotinamide adenine dinucleotide phosphate - reduced + N-Acetyl-L-glutamyl 5-phosphate => Phosphate + Nicotinamide adenine dinucleotide phosphate + N-Acetyl-L-glutamate 5-semialdehyde | cytosol | 1.2.1.38 | Aliivibrio_sp._A10_bc56__testmultiplegenomes.RAST.CDS.798 | -
R_rxn00291: N succinyl L glutamate amidohydrolase | H2O + N2-Succinyl-L-glutamate <=> L-Glutamate + Succinate | cytosol | 3.5.1.96 | Aliivibrio_sp._A10_bc56__testmultiplegenomes.RAST.CDS.2329 | -
R_rxn02374: R03314 | L-Glutamate 5-semialdehyde => H2O + H+ + 1-Pyrroline-5-carboxylate | cytosol | - | unknown gene | -
R_rxn00929: L Proline NAD plus 5 oxidoreductase | Nicotinamide adenine dinucleotide + L-Proline <=> 2 H+ + Nicotinamide adenine dinucleotide - reduced + 1-Pyrroline-5-carboxylate | cytosol | 1.5.1.2 | Aliivibrio_sp._A10_bc56__testmultiplegenomes.RAST.CDS.626 | -
R_rxn00931: L Proline NADP plus 5 oxidoreductase | Nicotinamide adenine dinucleotide phosphate + L-Proline <=> 2 H+ + Nicotinamide adenine dinucleotide phosphate - reduced + 1-Pyrroline-5-carboxylate | cytosol | 1.5.1.2 | Aliivibrio_sp._A10_bc56__testmultiplegenomes.RAST.CDS.626 | -
R_rxn09188: Proline dehydrogenase | Flavin adenine dinucleotide oxidized + L-Proline <=> Flavin adenine dinucleotide reduced + 1-Pyrroline-5-carboxylate | cytosol | 1.5.99.8 | Aliivibrio_sp._A10_bc56__testmultiplegenomes.RAST.CDS.2978 | -
R_rxn03422: N succinyl L glutamate 5 semialdehyde NAD plus oxidoreductase | H2O + Nicotinamide adenine dinucleotide + N2-Succinyl-L-glutamate 5-semialdehyde => 2 H+ + Nicotinamide adenine dinucleotide - reduced + N2-Succinyl-L-glutamate | cytosol | 1.2.1.-, 1.2.1.71 | Aliivibrio_sp._A10_bc56__testmultiplegenomes.RAST.CDS.772 | -
R_rxn01459: 4 Aminobutyraldehyde NAD plus oxidoreductase | H2O + Nicotinamide adenine dinucleotide phosphate + 4-Aminobutanal => 2 H+ + Nicotinamide adenine dinucleotide phosphate - reduced + 4-Aminobutanoate | cytosol | 1.2.1.3 | Aliivibrio_sp._A10_bc56__testmultiplegenomes.RAST.CDS.170 or Aliivibrio_sp._A10_bc56__testmultiplegenomes.RAST.CDS.2190 | -
R_rxn01851: 4 aminobutanal NAD plus 1 oxidoreductase | H2O + Nicotinamide adenine dinucleotide + 4-Aminobutanal => 2 H+ + Nicotinamide adenine dinucleotide - reduced + 4-Aminobutanoate | cytosol | 1.2.1.-, 1.2.1.19, 1.2.1.3 | Aliivibrio_sp._A10_bc56__testmultiplegenomes.RAST.CDS.2190 or Aliivibrio_sp._A10_bc56__testmultiplegenomes.RAST.CDS.170 | -
R_rxn02090: Creatinine iminohydrolase | H2O + H+ + Creatinine <=> Ammonium + methhydntn | cytosol | 3.5.4.1, 3.5.4.21 | Aliivibrio_sp._A10_bc56__testmultiplegenomes.RAST.CDS.1595 | -